Glycine, serine, alanine, and threonine metabolism in Salmonella enterica subsp enterica serovar Agona str 22 H 04
Subsystem of AGORA2 Salmonella enterica subsp enterica serovar Agona str 22 H 04, a genome-scale metabolic model of Salmonella enterica subsp enterica serovar Agona str 22 H 04, version 2.01. It holds 20 reactions and 35 genes.

- L-aspartate + ATP -> 4-Phospho-L-aspartate + ADP in the cytosol. aspartate kinase, irreversible, encoded by 1265618.3.1963.peg or 1265618.3.2344.peg or 1265618.3.3741.peg.
- L-Aspartate 4-semialdehyde + NADP+ + phosphate <-> 4-Phospho-L-aspartate + H+ + NADPH in the cytosol. aspartate-semialdehyde dehydrogenase (EC 1.2.1.11), encoded by 1265618.3.1135_2.peg.
- Choline sulfate + H2O -> Choline + H+ + sulfate in the cytosol. Choline sulfate sulfohydrolase (EC 3.1.6.6), encoded by SA22_RS08750.
- Choline + NAD+ -> betaine aldehyde + H+ + NADH in the cytosol. choline dehydrogenase (EC 1.1.1.-, 1.1.1.1), encoded by SA22_RS24970 or SA22_RS18175 or SA22_RS19095 or WP_000864936.1 or WP_000152567.1.
- L-homoserine + NAD+ <-> L-Aspartate 4-semialdehyde + H+ + NADH in the cytosol. homoserine dehydrogenase (NADH) (EC 1.1.1.3), encoded by 1265618.3.1963_1.peg or 1265618.3.3741_1.peg.
- L-homoserine + NADP+ <-> L-Aspartate 4-semialdehyde + H+ + NADPH in the cytosol. homoserine dehydrogenase (NADPH) (EC 1.1.1.3), encoded by 1265618.3.1963.peg or 1265618.3.3741.peg.
- ATP + L-homoserine -> ADP + H+ + O-phosphonato-L-homoserine(2-) in the cytosol. homoserine kinase (EC 2.7.1.39), encoded by 1265618.3.1962_6.peg.
- H2O + O-phosphonato-L-homoserine(2-) -> phosphate + L-threonine in the cytosol. Threonine Synthase (EC 4.2.3.1), encoded by 1265618.3.1961.peg.
- L-threonine -> Acetaldehyde + Glycine in the cytosol. Threonine aldolase, encoded by 1265618.3.3781.peg.
- Glycine + H+ + Lipoylprotein -> S-Aminomethyldihydrolipoylprotein + CO2 in the cytosol. glycine-cleavage complex (EC 1.4.4.2), encoded by SA22_RS08110.
- S-Aminomethyldihydrolipoylprotein + 5,6,7,8-Tetrahydrofolate -> Dihydrolipolprotein + 5,10-Methylenetetrahydrofolate + Ammonium in the cytosol. glycine cleavage complex (EC 2.1.2.10), encoded by (SA22_RS08120 and SA22_RS08115) or (WP_001028589.1 or SA22_RS20060).
- Dihydrolipolprotein + NAD+ -> H+ + Lipoylprotein + NADH in the cytosol. glycine-cleavage complex (EC 1.8.1.4), encoded by (SA22_RS08110 and SA22_RS08115) or (unknown gene and SA22_RS08115 and unknown gene) or WP_000972961.1.
- L-serine + 5,6,7,8-Tetrahydrofolate <-> Glycine + H2O + 5,10-Methylenetetrahydrofolate in the cytosol. Glycine Hydroxymethyltransferase, Reversible (EC 2.1.2.1), encoded by 1265618.3.3910.peg.
- Acetyl-CoA + Glycine -> L-2-amino-3-oxobutanoic acid + CoA in the cytosol. glycine C-acetyltransferase irreversible, encoded by 1265618.3.1318_4.peg.
- NAD+ + L-threonine -> L-2-amino-3-oxobutanoic acid + H+ + NADH in the cytosol. L-threonine dehydrogenase (EC 1.1.1.103), encoded by 1265618.3.1317.peg.
- L-threonine -> 2-Oxobutanoate + Ammonium in the cytosol. L-Threonine Deaminase (EC 4.3.1.19), encoded by 1265618.3.1564_2.peg or 1265618.3.4150_3.peg.
- H2O + H+ + O-Carbamoyl-L-serine <-> CO2 + 2 Ammonium + Pyruvate in the cytosol. O-carbamoyl-L-serine ammonia-lyase (decarboxylating; pyruvate-forming), encoded by WP_000626384.1 or WP_001518989.1 or WP_000624277.1.
- 3-phosphonatooxypyruvate(3-) + L-glutamate -> 2-Oxoglutarate + O-Phospho-L-serine in the cytosol. Phosphoserine Transaminase (EC 2.6.1.52), encoded by 1265618.3.2917_2.peg.
- H2O + O-Phospho-L-serine -> phosphate + L-serine in the cytosol. Phosphoserine Phosphatase (L-Serine) (EC 3.1.3.3), encoded by 1265618.3.1986_4.peg or 1265618.3.1987_4.peg or 1265618.3.3275_4.peg.
- D-serine -> Ammonium + Pyruvate in the cytosol. d_Serine deaminase (EC 4.3.1.18), encoded by WP_000427987.1 or SA22_RS13400.